One subsystem of YK0001 (franciscozorrilla/melanie_screen_GEMs), a genome-scale metabolic model of an organism or community that the file does not name: 3 reactions and 4 genes.
The model file names no subsystems; reactions are grouped by the subsystem or pathway that their identifiers have in BiGG, VMH, KEGG or MetaCyc, so a group may be only a fragment of its pathway.

1. FMN reductase  NADPH dependent
   FMN + H+ + Nicotinamide adenine dinucleotide phosphate - reduced -> Nicotinamide adenine dinucleotide phosphate + Flavin mononucleotide reduced  (cytosol)
   Genes: NZ_CP059048_1_475

2. Menaquinol oxidase  71 protons
   2 H+ [cytosol] + 0.5 O2 [cytosol] + Menaquinol 7 [cytosol] -> H2O [cytosol] + 2 H+ [extracellular space] + Menaquinone 7 [cytosol]
   Genes: NZ_CP059048_1_628 and NZ_CP059048_1_629

3. NADH dehydrogenase  Menaquinone 7  no proton
   H+ + Nicotinamide adenine dinucleotide - reduced + Menaquinone 7 -> Nicotinamide adenine dinucleotide + Menaquinol 7  (cytosol)
   Genes: NZ_CP059048_1_742

Subsystem: Membrane bioenergetics